Fatty acid metabolism - Enterobacter sp. ODB01
KEGG pathway end01212
Organism: Enterobacter sp. ODB01 (Prokaryotes > Bacteria > Enterobacteria > Enterobacter)
The steps and any description are KEGG's general ones. This genome's genes are matched to them by orthology.
Class: Pathway map

## Fatty acid biosynthesis, elongation (module M00083, complete in this genome)
(1) Acetyl-[acyl-carrier protein] + Malonyl-[acyl-carrier protein] => Acetoacetyl-[acp]. Acetyl-[acyl-carrier protein] + Malonyl-[acyl-carrier protein] <=> Acetoacetyl-[acp] + CO2 + Acyl-carrier protein (R04355, EC 2.3.1.179, 2.3.1.41). Catalysed by 3-oxoacyl-[acyl-carrier-protein] synthase I: A4308_20355; 3-oxoacyl-[acyl-carrier-protein] synthase II: A4308_13260, A4308_19045.
(2) Acetoacetyl-[acp] => (3R)-3-Hydroxybutanoyl-[acyl-carrier protein]. (3R)-3-Hydroxybutanoyl-[acyl-carrier protein] + NADP+ <=> Acetoacetyl-[acp] + NADPH + H+ (R04533, EC 1.1.1.100). Catalysed by 3-oxoacyl-[acyl-carrier protein] reductase: A4308_09855, fabG (A4308_13250).
(3) (3R)-3-Hydroxybutanoyl-[acyl-carrier protein] => But-2-enoyl-[acyl-carrier protein]. (3R)-3-Hydroxybutanoyl-[acyl-carrier protein] <=> But-2-enoyl-[acyl-carrier protein] + H2O (R04428, EC 4.2.1.59). Catalysed by 3-hydroxyacyl-[acyl-carrier protein] dehydratase / trans-2-decenoyl-[acyl-carrier protein] isomerase: A4308_11935.
(4) But-2-enoyl-[acyl-carrier protein] => Butyryl-[acp]. Butyryl-[acp] + NAD+ <=> But-2-enoyl-[acyl-carrier protein] + NADH + H+ (R04429, EC 1.3.1.9). Catalysed by enoyl-[acyl-carrier protein] reductase I: A4308_16660. Alternatively: Butyryl-[acp] + NADP+ <=> But-2-enoyl-[acyl-carrier protein] + NADPH + H+ (R04430, EC 1.3.1.10). Catalysed by enoyl-[acyl-carrier protein] reductase I: A4308_16660.
(5) Butyryl-[acp] + Malonyl-[acyl-carrier protein] => 3-Oxohexanoyl-[acp]. Butyryl-[acp] + Malonyl-[acyl-carrier protein] <=> 3-Oxohexanoyl-[acp] + CO2 + Acyl-carrier protein (R04952, EC 2.3.1.179, 2.3.1.41). Catalysed by 3-oxoacyl-[acyl-carrier-protein] synthase I: A4308_20355; 3-oxoacyl-[acyl-carrier-protein] synthase II: A4308_13260, A4308_19045.
(6) 3-Oxohexanoyl-[acp] => (3R)-3-Hydroxyhexanoyl-[acyl-carrier protein]. (3R)-3-Hydroxyhexanoyl-[acyl-carrier protein] + NADP+ <=> 3-Oxohexanoyl-[acp] + NADPH + H+ (R04953, EC 1.1.1.100). Catalysed by 3-oxoacyl-[acyl-carrier protein] reductase: A4308_09855, fabG.
(7) (3R)-3-Hydroxyhexanoyl-[acyl-carrier protein] => trans-Hex-2-enoyl-[acp]. (3R)-3-Hydroxyhexanoyl-[acyl-carrier protein] <=> trans-Hex-2-enoyl-[acp] + H2O (R04954, EC 4.2.1.59). Catalysed by 3-hydroxyacyl-[acyl-carrier protein] dehydratase / trans-2-decenoyl-[acyl-carrier protein] isomerase: A4308_11935.
(8) trans-Hex-2-enoyl-[acp] => Hexanoyl-[acp]. Hexanoyl-[acp] + NAD+ <=> trans-Hex-2-enoyl-[acp] + NADH + H+ (R04955, EC 1.3.1.9). Catalysed by enoyl-[acyl-carrier protein] reductase I: A4308_16660. Alternatively: Hexanoyl-[acp] + NADP+ <=> trans-Hex-2-enoyl-[acp] + NADPH + H+ (R04956, EC 1.3.1.10). Catalysed by enoyl-[acyl-carrier protein] reductase I: A4308_16660.
(9) Hexanoyl-[acp] + Malonyl-[acyl-carrier protein] => 3-Oxooctanoyl-[acp]. Hexanoyl-[acp] + Malonyl-[acyl-carrier protein] <=> 3-Oxooctanoyl-[acp] + CO2 + Acyl-carrier protein (R04957, EC 2.3.1.179, 2.3.1.41). Catalysed by 3-oxoacyl-[acyl-carrier-protein] synthase I: A4308_20355; 3-oxoacyl-[acyl-carrier-protein] synthase II: A4308_13260, A4308_19045.
(10) 3-Oxooctanoyl-[acp] => (3R)-3-Hydroxyoctanoyl-[acyl-carrier protein]. (3R)-3-Hydroxyoctanoyl-[acyl-carrier protein] + NADP+ <=> 3-Oxooctanoyl-[acp] + NADPH + H+ (R04536, EC 1.1.1.100). Catalysed by 3-oxoacyl-[acyl-carrier protein] reductase: A4308_09855, fabG.
(11) (3R)-3-Hydroxyoctanoyl-[acyl-carrier protein] => trans-Oct-2-enoyl-[acp]. (3R)-3-Hydroxyoctanoyl-[acyl-carrier protein] <=> trans-Oct-2-enoyl-[acp] + H2O (R04537, EC 4.2.1.59). Catalysed by 3-hydroxyacyl-[acyl-carrier protein] dehydratase / trans-2-decenoyl-[acyl-carrier protein] isomerase: A4308_11935.
(12) trans-Oct-2-enoyl-[acp] => Octanoyl-[acp]. Octanoyl-[acp] + NAD+ <=> trans-Oct-2-enoyl-[acp] + NADH + H+ (R04958, EC 1.3.1.9). Catalysed by enoyl-[acyl-carrier protein] reductase I: A4308_16660. Alternatively: Octanoyl-[acp] + NADP+ <=> trans-Oct-2-enoyl-[acp] + NADPH + H+ (R04959, EC 1.3.1.10). Catalysed by enoyl-[acyl-carrier protein] reductase I: A4308_16660.
(13) Octanoyl-[acp] + Malonyl-[acyl-carrier protein] => 3-Oxodecanoyl-[acp]. Octanoyl-[acp] + Malonyl-[acyl-carrier protein] <=> 3-Oxodecanoyl-[acp] + CO2 + Acyl-carrier protein (R04960, EC 2.3.1.179, 2.3.1.41). Catalysed by 3-oxoacyl-[acyl-carrier-protein] synthase I: A4308_20355; 3-oxoacyl-[acyl-carrier-protein] synthase II: A4308_13260, A4308_19045.
(14) 3-Oxodecanoyl-[acp] => (3R)-3-Hydroxydecanoyl-[acyl-carrier protein]. (3R)-3-Hydroxydecanoyl-[acyl-carrier protein] + NADP+ <=> 3-Oxodecanoyl-[acp] + NADPH (R04534, EC 1.1.1.100). Catalysed by 3-oxoacyl-[acyl-carrier protein] reductase: A4308_09855, fabG.
(15) (3R)-3-Hydroxydecanoyl-[acyl-carrier protein] => trans-Dec-2-enoyl-[acp]. (3R)-3-Hydroxydecanoyl-[acyl-carrier protein] <=> trans-Dec-2-enoyl-[acp] + H2O (R04535, EC 4.2.1.59). Catalysed by 3-hydroxyacyl-[acyl-carrier protein] dehydratase / trans-2-decenoyl-[acyl-carrier protein] isomerase: A4308_11935.
(16) trans-Dec-2-enoyl-[acp] => Decanoyl-[acp]. Decanoyl-[acp] + NAD+ <=> trans-Dec-2-enoyl-[acp] + NADH + H+ (R04961, EC 1.3.1.9). Catalysed by enoyl-[acyl-carrier protein] reductase I: A4308_16660. Alternatively: Decanoyl-[acp] + NADP+ <=> trans-Dec-2-enoyl-[acp] + NADPH + H+ (R04962, EC 1.3.1.10). Catalysed by enoyl-[acyl-carrier protein] reductase I: A4308_16660.
(17) Decanoyl-[acp] + Malonyl-[acyl-carrier protein] => 3-Oxododecanoyl-[acp]. Decanoyl-[acp] + Malonyl-[acyl-carrier protein] <=> 3-Oxododecanoyl-[acp] + CO2 + Acyl-carrier protein (R04963, EC 2.3.1.179, 2.3.1.41). Catalysed by 3-oxoacyl-[acyl-carrier-protein] synthase I: A4308_20355; 3-oxoacyl-[acyl-carrier-protein] synthase II: A4308_13260, A4308_19045.
(18) 3-Oxododecanoyl-[acp] => (3R)-3-Hydroxydodecanoyl-[acyl-carrier protein]. (3R)-3-Hydroxydodecanoyl-[acyl-carrier protein] + NADP+ <=> 3-Oxododecanoyl-[acp] + NADPH + H+ (R04964, EC 1.1.1.100). Catalysed by 3-oxoacyl-[acyl-carrier protein] reductase: A4308_09855, fabG.
(19) (3R)-3-Hydroxydodecanoyl-[acyl-carrier protein] => trans-Dodec-2-enoyl-[acp]. (3R)-3-Hydroxydodecanoyl-[acyl-carrier protein] <=> trans-Dodec-2-enoyl-[acp] + H2O (R04965, EC 4.2.1.59). Catalysed by 3-hydroxyacyl-[acyl-carrier protein] dehydratase / trans-2-decenoyl-[acyl-carrier protein] isomerase: A4308_11935.
(20) trans-Dodec-2-enoyl-[acp] => Dodecanoyl-[acyl-carrier protein]. Dodecanoyl-[acyl-carrier protein] + NAD+ <=> trans-Dodec-2-enoyl-[acp] + NADH + H+ (R04724, EC 1.3.1.9). Catalysed by enoyl-[acyl-carrier protein] reductase I: A4308_16660. Alternatively: Dodecanoyl-[acyl-carrier protein] + NADP+ <=> trans-Dodec-2-enoyl-[acp] + NADPH + H+ (R04725, EC 1.3.1.10). Catalysed by enoyl-[acyl-carrier protein] reductase I: A4308_16660.
(21) Dodecanoyl-[acyl-carrier protein] + Malonyl-[acyl-carrier protein] => 3-Oxotetradecanoyl-[acp]. Dodecanoyl-[acyl-carrier protein] + Malonyl-[acyl-carrier protein] <=> 3-Oxotetradecanoyl-[acp] + CO2 + Acyl-carrier protein (R04726, EC 2.3.1.179, 2.3.1.41). Catalysed by 3-oxoacyl-[acyl-carrier-protein] synthase I: A4308_20355; 3-oxoacyl-[acyl-carrier-protein] synthase II: A4308_13260, A4308_19045.
(22) 3-Oxotetradecanoyl-[acp] => (3R)-3-Hydroxytetradecanoyl-[acyl-carrier protein]. (3R)-3-Hydroxytetradecanoyl-[acyl-carrier protein] + NADP+ <=> 3-Oxotetradecanoyl-[acp] + NADPH + H+ (R04566, EC 1.1.1.100). Catalysed by 3-oxoacyl-[acyl-carrier protein] reductase: A4308_09855, fabG.
(23) (3R)-3-Hydroxytetradecanoyl-[acyl-carrier protein] => trans-Tetradec-2-enoyl-[acp]. (3R)-3-Hydroxytetradecanoyl-[acyl-carrier protein] <=> trans-Tetradec-2-enoyl-[acp] + H2O (R04568, EC 4.2.1.59). Catalysed by 3-hydroxyacyl-[acyl-carrier protein] dehydratase / trans-2-decenoyl-[acyl-carrier protein] isomerase: A4308_11935.
(24) trans-Tetradec-2-enoyl-[acp] => Tetradecanoyl-[acp]. Tetradecanoyl-[acp] + NAD+ <=> trans-Tetradec-2-enoyl-[acp] + NADH + H+ (R04966, EC 1.3.1.9). Catalysed by enoyl-[acyl-carrier protein] reductase I: A4308_16660. Alternatively: Tetradecanoyl-[acp] + NADP+ <=> trans-Tetradec-2-enoyl-[acp] + NADPH + H+ (R04967, EC 1.3.1.10). Catalysed by enoyl-[acyl-carrier protein] reductase I: A4308_16660.
(25) Tetradecanoyl-[acp] + Malonyl-[acyl-carrier protein] => 3-Oxohexadecanoyl-[acp]. Tetradecanoyl-[acp] + Malonyl-[acyl-carrier protein] <=> 3-Oxohexadecanoyl-[acp] + CO2 + Acyl-carrier protein (R04968, EC 2.3.1.179, 2.3.1.41). Catalysed by 3-oxoacyl-[acyl-carrier-protein] synthase I: A4308_20355; 3-oxoacyl-[acyl-carrier-protein] synthase II: A4308_13260, A4308_19045.
(26) 3-Oxohexadecanoyl-[acp] => (3R)-3-Hydroxypalmitoyl-[acyl-carrier protein]. (3R)-3-Hydroxypalmitoyl-[acyl-carrier protein] + NADP+ <=> 3-Oxohexadecanoyl-[acp] + NADPH + H+ (R04543, EC 1.1.1.100). Catalysed by 3-oxoacyl-[acyl-carrier protein] reductase: A4308_09855, fabG.
(27) (3R)-3-Hydroxypalmitoyl-[acyl-carrier protein] => trans-Hexadec-2-enoyl-[acp]. (3R)-3-Hydroxypalmitoyl-[acyl-carrier protein] <=> trans-Hexadec-2-enoyl-[acp] + H2O (R04544, EC 4.2.1.59). Catalysed by 3-hydroxyacyl-[acyl-carrier protein] dehydratase / trans-2-decenoyl-[acyl-carrier protein] isomerase: A4308_11935.
(28) trans-Hexadec-2-enoyl-[acp] => Hexadecanoyl-[acp]. Hexadecanoyl-[acp] + NAD+ <=> trans-Hexadec-2-enoyl-[acp] + NADH + H+ (R04969, EC 1.3.1.9). Catalysed by enoyl-[acyl-carrier protein] reductase I: A4308_16660. Alternatively: Hexadecanoyl-[acp] + NADP+ <=> trans-Hexadec-2-enoyl-[acp] + NADPH + H+ (R04970, EC 1.3.1.10). Catalysed by enoyl-[acyl-carrier protein] reductase I: A4308_16660.

## beta-Oxidation (module M00087, complete in this genome)
(1) Palmitoyl-CoA => trans-Hexadec-2-enoyl-CoA. Palmitoyl-CoA + FAD <=> trans-Hexadec-2-enoyl-CoA + FADH2 (R01279, EC 1.3.99.-). Catalysed by acyl-CoA dehydrogenase: fadE (A4308_08405).
(2) trans-Hexadec-2-enoyl-CoA <=> (S)-3-Hydroxyhexadecanoyl-CoA. (S)-3-Hydroxyhexadecanoyl-CoA <=> trans-Hexadec-2-enoyl-CoA + H2O (R04738, EC 4.2.1.17). Catalysed by enoyl-CoA hydratase: A4308_14965; 3-hydroxyacyl-CoA dehydrogenase / enoyl-CoA hydratase / 3-hydroxybutyryl-CoA epimerase: fadJ (A4308_20405); 3-hydroxyacyl-CoA dehydrogenase / enoyl-CoA hydratase / 3-hydroxybutyryl-CoA epimerase / enoyl-CoA isomerase: fadB (A4308_06045).
(3) (S)-3-Hydroxyhexadecanoyl-CoA <=> 3-Oxopalmitoyl-CoA. (S)-3-Hydroxyhexadecanoyl-CoA + NAD+ <=> 3-Oxopalmitoyl-CoA + NADH + H+ (R04737, EC 1.1.1.35). Catalysed by 3-hydroxyacyl-CoA dehydrogenase / enoyl-CoA hydratase / 3-hydroxybutyryl-CoA epimerase: fadJ; 3-hydroxyacyl-CoA dehydrogenase / enoyl-CoA hydratase / 3-hydroxybutyryl-CoA epimerase / enoyl-CoA isomerase: fadB.
(4) 3-Oxopalmitoyl-CoA <=> Tetradecanoyl-CoA + Acetyl-CoA. Tetradecanoyl-CoA + Acetyl-CoA <=> CoA + 3-Oxopalmitoyl-CoA (R03991, EC 2.3.1.16). Catalysed by acetyl-CoA acyltransferase: fadA (A4308_06050), fadI (A4308_20410).
(5) Tetradecanoyl-CoA => trans-Tetradec-2-enoyl-CoA. Tetradecanoyl-CoA + FAD <=> trans-Tetradec-2-enoyl-CoA + FADH2 (R03990, EC 1.3.99.-). Catalysed by acyl-CoA dehydrogenase: fadE.
(6) trans-Tetradec-2-enoyl-CoA <=> (S)-3-Hydroxytetradecanoyl-CoA. (S)-3-Hydroxytetradecanoyl-CoA <=> trans-Tetradec-2-enoyl-CoA + H2O (R04740, EC 4.2.1.17). Catalysed by enoyl-CoA hydratase: A4308_14965; 3-hydroxyacyl-CoA dehydrogenase / enoyl-CoA hydratase / 3-hydroxybutyryl-CoA epimerase: fadJ; 3-hydroxyacyl-CoA dehydrogenase / enoyl-CoA hydratase / 3-hydroxybutyryl-CoA epimerase / enoyl-CoA isomerase: fadB.
(7) (S)-3-Hydroxytetradecanoyl-CoA <=> 3-Oxotetradecanoyl-CoA. (S)-3-Hydroxytetradecanoyl-CoA + NAD+ <=> 3-Oxotetradecanoyl-CoA + NADH (R04739, EC 1.1.1.35). Catalysed by 3-hydroxyacyl-CoA dehydrogenase / enoyl-CoA hydratase / 3-hydroxybutyryl-CoA epimerase: fadJ; 3-hydroxyacyl-CoA dehydrogenase / enoyl-CoA hydratase / 3-hydroxybutyryl-CoA epimerase / enoyl-CoA isomerase: fadB.
(8) 3-Oxotetradecanoyl-CoA <=> Lauroyl-CoA + Acetyl-CoA. Lauroyl-CoA + Acetyl-CoA <=> CoA + 3-Oxotetradecanoyl-CoA (R03858, EC 2.3.1.16). Catalysed by acetyl-CoA acyltransferase: fadA, fadI.
(9) Lauroyl-CoA => 2-trans-Dodecenoyl-CoA. Lauroyl-CoA + FAD <=> 2-trans-Dodecenoyl-CoA + FADH2 (R03857, EC 1.3.99.-). Catalysed by acyl-CoA dehydrogenase: fadE.
(10) 2-trans-Dodecenoyl-CoA <=> (S)-3-Hydroxydodecanoyl-CoA. (S)-3-Hydroxydodecanoyl-CoA <=> 2-trans-Dodecenoyl-CoA + H2O (R04170, EC 4.2.1.17). Catalysed by enoyl-CoA hydratase: A4308_14965; 3-hydroxyacyl-CoA dehydrogenase / enoyl-CoA hydratase / 3-hydroxybutyryl-CoA epimerase: fadJ; 3-hydroxyacyl-CoA dehydrogenase / enoyl-CoA hydratase / 3-hydroxybutyryl-CoA epimerase / enoyl-CoA isomerase: fadB.
(11) (S)-3-Hydroxydodecanoyl-CoA <=> 3-Oxododecanoyl-CoA. (S)-3-Hydroxydodecanoyl-CoA + NAD+ <=> 3-Oxododecanoyl-CoA + NADH + H+ (R04741, EC 1.1.1.35). Catalysed by 3-hydroxyacyl-CoA dehydrogenase / enoyl-CoA hydratase / 3-hydroxybutyryl-CoA epimerase: fadJ; 3-hydroxyacyl-CoA dehydrogenase / enoyl-CoA hydratase / 3-hydroxybutyryl-CoA epimerase / enoyl-CoA isomerase: fadB.
(12) 3-Oxododecanoyl-CoA <=> Decanoyl-CoA + Acetyl-CoA. Decanoyl-CoA + Acetyl-CoA <=> CoA + 3-Oxododecanoyl-CoA (R04742, EC 2.3.1.16). Catalysed by acetyl-CoA acyltransferase: fadA, fadI.
(13) Decanoyl-CoA => trans-Dec-2-enoyl-CoA. Decanoyl-CoA + FAD <=> trans-Dec-2-enoyl-CoA + FADH2 (R04754, EC 1.3.99.-). Catalysed by acyl-CoA dehydrogenase: fadE.
(14) trans-Dec-2-enoyl-CoA <=> (S)-Hydroxydecanoyl-CoA. (S)-Hydroxydecanoyl-CoA <=> trans-Dec-2-enoyl-CoA + H2O (R04744, EC 4.2.1.17). Catalysed by enoyl-CoA hydratase: A4308_14965; 3-hydroxyacyl-CoA dehydrogenase / enoyl-CoA hydratase / 3-hydroxybutyryl-CoA epimerase: fadJ; 3-hydroxyacyl-CoA dehydrogenase / enoyl-CoA hydratase / 3-hydroxybutyryl-CoA epimerase / enoyl-CoA isomerase: fadB.
(15) (S)-Hydroxydecanoyl-CoA <=> 3-Oxodecanoyl-CoA. Reaction R04743. No gene is listed for this step.
(16) 3-Oxodecanoyl-CoA <=> Octanoyl-CoA + Acetyl-CoA. Octanoyl-CoA + Acetyl-CoA <=> CoA + 3-Oxodecanoyl-CoA (R03778, EC 2.3.1.16). Catalysed by acetyl-CoA acyltransferase: fadA, fadI.
(17) Octanoyl-CoA => trans-Oct-2-enoyl-CoA. Octanoyl-CoA + FAD <=> trans-Oct-2-enoyl-CoA + FADH2 (R03777, EC 1.3.99.-). Catalysed by acyl-CoA dehydrogenase: fadE.
(18) trans-Oct-2-enoyl-CoA <=> (S)-3-Hydroxyoctanoyl-CoA. (S)-3-Hydroxyoctanoyl-CoA <=> trans-Oct-2-enoyl-CoA + H2O (R04746, EC 4.2.1.17). Catalysed by enoyl-CoA hydratase: A4308_14965; 3-hydroxyacyl-CoA dehydrogenase / enoyl-CoA hydratase / 3-hydroxybutyryl-CoA epimerase: fadJ; 3-hydroxyacyl-CoA dehydrogenase / enoyl-CoA hydratase / 3-hydroxybutyryl-CoA epimerase / enoyl-CoA isomerase: fadB.
(19) (S)-3-Hydroxyoctanoyl-CoA <=> 3-Oxooctanoyl-CoA. (S)-3-Hydroxyoctanoyl-CoA + NAD+ <=> 3-Oxooctanoyl-CoA + NADH + H+ (R04745, EC 1.1.1.35). Catalysed by 3-hydroxyacyl-CoA dehydrogenase / enoyl-CoA hydratase / 3-hydroxybutyryl-CoA epimerase: fadJ; 3-hydroxyacyl-CoA dehydrogenase / enoyl-CoA hydratase / 3-hydroxybutyryl-CoA epimerase / enoyl-CoA isomerase: fadB.
(20) 3-Oxooctanoyl-CoA <=> Hexanoyl-CoA + Acetyl-CoA. Hexanoyl-CoA + Acetyl-CoA <=> CoA + 3-Oxooctanoyl-CoA (R04747, EC 2.3.1.16). Catalysed by acetyl-CoA acyltransferase: fadA, fadI.
(21) Hexanoyl-CoA => trans-Hex-2-enoyl-CoA. Hexanoyl-CoA + FAD <=> trans-Hex-2-enoyl-CoA + FADH2 (R04751, EC 1.3.99.-). Catalysed by acyl-CoA dehydrogenase: fadE.
(22) trans-Hex-2-enoyl-CoA <=> (S)-Hydroxyhexanoyl-CoA. (S)-Hydroxyhexanoyl-CoA <=> trans-Hex-2-enoyl-CoA + H2O (R04749, EC 4.2.1.17). Catalysed by enoyl-CoA hydratase: A4308_14965; 3-hydroxyacyl-CoA dehydrogenase / enoyl-CoA hydratase / 3-hydroxybutyryl-CoA epimerase: fadJ; 3-hydroxyacyl-CoA dehydrogenase / enoyl-CoA hydratase / 3-hydroxybutyryl-CoA epimerase / enoyl-CoA isomerase: fadB.
(23) (S)-Hydroxyhexanoyl-CoA <=> 3-Oxohexanoyl-CoA. (S)-Hydroxyhexanoyl-CoA + NAD+ <=> 3-Oxohexanoyl-CoA + NADH + H+ (R04748, EC 1.1.1.35). Catalysed by 3-hydroxyacyl-CoA dehydrogenase / enoyl-CoA hydratase / 3-hydroxybutyryl-CoA epimerase: fadJ; 3-hydroxyacyl-CoA dehydrogenase / enoyl-CoA hydratase / 3-hydroxybutyryl-CoA epimerase / enoyl-CoA isomerase: fadB.
(24) 3-Oxohexanoyl-CoA <=> Butanoyl-CoA + Acetyl-CoA. Acetyl-CoA + Butanoyl-CoA <=> CoA + 3-Oxohexanoyl-CoA (R01177, EC 2.3.1.16, 2.3.1.9). Catalysed by acetyl-CoA C-acetyltransferase: A4308_02825, A4308_13905; acetyl-CoA acyltransferase: fadA, fadI.
(25) Butanoyl-CoA <=> Crotonoyl-CoA. Butanoyl-CoA + FAD <=> FADH2 + Crotonoyl-CoA (R01175, EC 1.3.99.-). Catalysed by acyl-CoA dehydrogenase: fadE.
(26) Crotonoyl-CoA <=> (S)-3-Hydroxybutanoyl-CoA. (S)-3-Hydroxybutanoyl-CoA <=> Crotonoyl-CoA + H2O (R03026, EC 4.2.1.17). Catalysed by enoyl-CoA hydratase: A4308_14965; 3-hydroxyacyl-CoA dehydrogenase / enoyl-CoA hydratase / 3-hydroxybutyryl-CoA epimerase: fadJ; 3-hydroxyacyl-CoA dehydrogenase / enoyl-CoA hydratase / 3-hydroxybutyryl-CoA epimerase / enoyl-CoA isomerase: fadB.
(27) (S)-3-Hydroxybutanoyl-CoA <=> Acetoacetyl-CoA. (S)-3-Hydroxybutanoyl-CoA + NAD+ <=> Acetoacetyl-CoA + NADH + H+ (R01975, EC 1.1.1.35). Catalysed by 3-hydroxyacyl-CoA dehydrogenase / enoyl-CoA hydratase / 3-hydroxybutyryl-CoA epimerase: fadJ; 3-hydroxyacyl-CoA dehydrogenase / enoyl-CoA hydratase / 3-hydroxybutyryl-CoA epimerase / enoyl-CoA isomerase: fadB.
(28) Acetoacetyl-CoA <=> Acetyl-CoA. 2 Acetyl-CoA <=> CoA + Acetoacetyl-CoA (R00238, EC 2.3.1.16, 2.3.1.9). Catalysed by acetyl-CoA C-acetyltransferase: A4308_02825, A4308_13905; acetyl-CoA acyltransferase: fadA, fadI.

## Fatty acid biosynthesis, initiation (module M00082, partly present)
(1) Acetyl-CoA => Malonyl-CoA. ATP + Acetyl-CoA + HCO3- <=> ADP + Orthophosphate + Malonyl-CoA (R00742, EC 6.4.1.2). Catalysed by acetyl-CoA carboxylase, biotin carboxylase subunit: A4308_04695; acetyl-CoA carboxylase carboxyl transferase subunit beta: A4308_20320; acetyl-CoA carboxylase biotin carboxyl carrier protein: A4308_04690.
(2) Malonyl-CoA => Malonyl-[acyl-carrier protein]. Malonyl-CoA + Acyl-carrier protein <=> CoA + Malonyl-[acyl-carrier protein] (R01626, EC 2.3.1.39). Catalysed by [acyl-carrier-protein] S-malonyltransferase: A4308_13245.
(3) From the substrate of step 1: Acetyl-CoA => Acetyl-[acyl-carrier protein]. Reaction R01624. No gene is listed for this step.
(4) Acetyl-[acyl-carrier protein] + Malonyl-[acyl-carrier protein] => Acetoacetyl-[acp]. Reaction R04355 (A4308_20355, A4308_13260, A4308_19045), as in step 1 of module M00083.
Alternative to steps 3-4: Acetyl-CoA + Malonyl-[acyl-carrier protein] => Acetoacetyl-[acp]. Acetyl-CoA + Malonyl-[acyl-carrier protein] <=> Acetoacetyl-[acp] + CoA + CO2 (R10707, EC 2.3.1.180). Catalysed by 3-oxoacyl-[acyl-carrier-protein] synthase III: A4308_13240.

## Further reactions
Hexadecanoic acid => Palmitoyl-CoA. ATP + Hexadecanoic acid + CoA <=> AMP + Palmitoyl-CoA + Diphosphate (R01280, EC 6.2.1.3). Catalysed by long-chain-fatty-acid---CoA ligase: A4308_12195, A4308_17715, A4308_19055.
Hexadecanoyl-[acp] => 3-Oxostearoyl-[acp]. Hexadecanoyl-[acp] + Malonyl-[acyl-carrier protein] <=> 3-Oxostearoyl-[acp] + Acyl-carrier protein + CO2 (R07762, EC 2.3.1.179, 2.3.1.41). Catalysed by 3-oxoacyl-[acyl-carrier-protein] synthase I: A4308_20355; 3-oxoacyl-[acyl-carrier-protein] synthase II: A4308_13260, A4308_19045.
3-Oxostearoyl-[acp] => (3R)-3-Hydroxyoctadecanoyl-[acyl-carrier protein]. 3-Oxostearoyl-[acp] + NADPH + H+ <=> (3R)-3-Hydroxyoctadecanoyl-[acyl-carrier protein] + NADP+ (R07763, EC 1.1.1.100). Catalysed by 3-oxoacyl-[acyl-carrier protein] reductase: A4308_09855, fabG.
(2E)-Octadecenoyl-[acp] => Octadecanoyl-[acyl-carrier protein]. (2E)-Octadecenoyl-[acp] + NADH + H+ <=> Octadecanoyl-[acyl-carrier protein] + NAD+ (R07765, EC 1.3.1.9). Catalysed by enoyl-[acyl-carrier protein] reductase I: A4308_16660.

## Modules complete in this genome
beta-Oxidation, acyl-CoA synthesis (M00086)
Fatty acid biosynthesis, elongation (M00083)
beta-Oxidation (M00087)
